Path2Models BMID000000142034: Valine, leucine and isoleucine degradation
Organism: Pseudomonas putida (strain W619)
35 reactions and 53 genes.
The model assigns no subsystems; reactions are grouped by the KEGG pathway of their KEGG reaction, so a group may be only a fragment of its pathway. Arrows are two-way because the pipeline did not curate directions.

1. succinyl-CoA:acetoacetate CoA-transferase (MNXR3946_i), EC 2.8.3.5
   acetoacetate + succinyl-CoA(5-) <=> acetoacetyl-CoA(4-) + succinate(2-)  (intracellular)
   Genes: PputW619_2431 or PputW619_2432

2. Acetyl-CoA:acetyl-CoA C-acetyltransferase (MNXR341_i), EC 2.3.1.16, 2.3.1.9
   CoA + acetoacetyl-CoA(4-) <=> 2 acetyl-CoA(4-)  (intracellular)
   Genes: PputW619_0803 or PputW619_2050 or PputW619_2196 or PputW619_3344 or PputW619_3456 or PputW619_4582

3. (S)-3-hydroxy-3-methylglutaryl-CoA acetoacetate-lyase (acetyl-CoA-forming) (MNXR2984_i), EC 4.1.3.4
   acetoacetate + acetyl-CoA(4-) <=> (3S)-3-hydroxy-3-methylglutaryl-CoA(5-)  (intracellular)
   Genes: PputW619_1943 or PputW619_2559 or MetaCyc_GHHJ_1987_MONOMER

4. (S)-3-Hydroxy-3-methylglutaryl-CoA hydro-lyase (trans-3-methylglutaconyl-CoA-forming) (MNXR31881_i), EC 4.2.1.18
   H2O + 3-methylglutaconyl-CoA <=> (3S)-3-hydroxy-3-methylglutaryl-CoA(5-)  (intracellular)
   Genes: PputW619_1810

5. acetyl-CoA:propanoyl-CoA 2-C-acetyltransferase (MNXR342_i), EC 2.3.1.16, 2.3.1.9
   CoA + 2-methylacetoacetyl-CoA(4-) <=> acetyl-CoA(4-) + propionyl-CoA(4-)  (intracellular)
   Genes: PputW619_1653 or PputW619_2629

6. (S)-Methylmalonate semialdehyde:NAD+ oxidoreductase (CoA-propanoylating) (MNXR3609_i), EC 1.2.1.27
   CoA + NAD(+) + (S)-methylmalonate semialdehyde <=> NADH(2-) + CO(2) + propionyl-CoA(4-)  (intracellular)
   Genes: PputW619_0767 or PputW619_2619 or PputW619_4566

7. R07603 (MNXR60447_i), EC 1.2.4.4
   2 H(+) + (S)-3-methyl-2-oxovalerate + Thiamine diphosphate <=> CO(2) + 2-Methyl-1-hydroxybutyl-TPP  (intracellular)
   Genes: PputW619_3742 or PputW619_3743 or PputW619_3510 or PputW619_3744 or PputW619_3745 or PputW619_5145

8. R07604 (MNXR60448_i), EC 1.2.4.4
   H(+) + [Dihydrolipoyllysine-residue (2-methylpropanoyl)transferase] S-(2-methylbutanoyl)dihydrolipoyllysine + Thiamine diphosphate <=> 2-Methyl-1-hydroxybutyl-TPP + Enzyme N6-(lipoyl)lysine  (intracellular)
   Genes: PputW619_3742 or PputW619_3743 or PputW619_3510 or PputW619_3744 or PputW619_3745 or PputW619_5145

9. enzyme N6-(dihydrolipoyl)lysine:NAD+ oxidoreductase (MNXR60456_i), EC 1.8.1.4
   H(+) + NADH(2-) + Enzyme N6-(lipoyl)lysine <=> dihydrolipoylprotein + NAD(+)  (intracellular)
   Genes: PputW619_3510 or PputW619_3745 or PputW619_5145 or PputW619_3511 or PputW619_3512 or PputW619_3742 or PputW619_3743 or PputW619_3744 or PputW619_4864 or PputW619_4865

10. (S)-2-methylbutanoyl-CoA:enzyme N6-(dihydrolipoyl)lysine S-(2-methylbutanoyl)transferase (MNXR59455_i), EC 2.3.1.168
   dihydrolipoylprotein + 2-methylbutanoyl-CoA <=> CoA + [Dihydrolipoyllysine-residue (2-methylpropanoyl)transferase] S-(2-methylbutanoyl)dihydrolipoyllysine  (intracellular)
   Genes: PputW619_3744 or PputW619_3510 or PputW619_3742 or PputW619_3743 or PputW619_3745 or PputW619_5145

11. 2-methylpropanoyl-CoA:enzyme N6-(dihydrolipoyl)lysine S-(2-methylpropanoyl)transferase (MNXR15106_i), EC 2.3.1.168
   dihydrolipoylprotein + isobutyryl-CoA <=> CoA + [Dihydrolipoyllysine-residue (2-methylpropanoyl)transferase] S-(2-methylpropanoyl)dihydrolipoyllysine  (intracellular)
   Genes: PputW619_3744

12. R07600 (MNXR60444_i), EC 1.2.4.4
   H(+) + [Dihydrolipoyllysine-residue (2-methylpropanoyl)transferase] S-(2-methylpropanoyl)dihydrolipoyllysine + Thiamine diphosphate <=> 2-Methyl-1-hydroxypropyl-TPP + Enzyme N6-(lipoyl)lysine  (intracellular)
   Genes: PputW619_3742 or PputW619_3743

13. R07599 (MNXR60443_i), EC 1.2.4.4
   2 H(+) + 3-methyl-2-oxobutanoate + Thiamine diphosphate <=> CO(2) + 2-Methyl-1-hydroxypropyl-TPP  (intracellular)
   Genes: PputW619_3742 or PputW619_3743

14. R07601 (MNXR60445_i), EC 1.2.4.4
   2 H(+) + 4-methyl-2-oxopentanoate + Thiamine diphosphate <=> CO(2) + 3-Methyl-1-hydroxybutyl-TPP  (intracellular)
   Genes: PputW619_3742 or PputW619_3743

15. R07602 (MNXR60446_i), EC 1.2.4.4
   H(+) + [Dihydrolipoyllysine-residue (2-methylpropanoyl)transferase] S-(3-methylbutanoyl)dihydrolipoyllysine + Thiamine diphosphate <=> 3-Methyl-1-hydroxybutyl-TPP + Enzyme N6-(lipoyl)lysine  (intracellular)
   Genes: PputW619_3742 or PputW619_3743

16. 3-methylbutanoyl-CoA:enzyme N6-(dihydrolipoyl)lysine S-(3-methylbutanoyl)transferase (MNXR15557_i), EC 2.3.1.168
   dihydrolipoylprotein + isovaleryl-CoA <=> CoA + [Dihydrolipoyllysine-residue (2-methylpropanoyl)transferase] S-(3-methylbutanoyl)dihydrolipoyllysine  (intracellular)
   Genes: PputW619_3744

17. (3R)-beta-leucine:NAD+ oxidoreductase(deaminating) (MNXR15507_i), EC 1.4.1.9
   H2O + (3R)-beta-leucine zwitterion + NAD(+) <=> H(+) + NADH(2-) + NH4(+) + 3-oxo-4-methylpentanoate  (intracellular)
   Genes: PputW619_0821

18. L-leucine:NAD+ oxidoreductase (deaminating) (MNXR5732_i), EC 1.4.1.9
   H(+) + NADH(2-) + NH4(+) + 4-methyl-2-oxopentanoate <=> L-leucine zwitterion + H2O + NAD(+)  (intracellular)
   Genes: PputW619_0821 or PputW619_2410

19. L-Leucine:2-oxoglutarate aminotransferase (MNXR31792_i), EC 2.6.1.42, 2.6.1.6, 2.6.1.67
   4-methyl-2-oxopentanoate + L-glutamate <=> L-leucine zwitterion + 2-oxoglutarate  (intracellular)
   Genes: PputW619_2410 or PputW619_0821 or MetaCyc_GHHJ_2456_MONOMER

20. L-Valine:2-oxoglutarate aminotransferase (MNXR32586_i), EC 2.6.1.42, 2.6.1.6
   3-methyl-2-oxobutanoate + L-glutamate <=> L-valine zwitterion + 2-oxoglutarate  (intracellular)
   Genes: PputW619_2410 or PputW619_0821 or PputW619_1481 or MetaCyc_GHHJ_2456_MONOMER

21. L-Isoleucine:2-oxoglutarate aminotransferase (MNXR31743_i), EC 2.6.1.42, 2.6.1.67
   2-oxoglutarate + L-isoleucine zwitterion <=> (S)-3-methyl-2-oxovalerate + L-glutamate  (intracellular)
   Genes: PputW619_2410 or PputW619_0821 or MetaCyc_GHHJ_2456_MONOMER

22. L-Isoleucine:oxygen oxidoreductase (deaminating) (MNXR5949_i), EC 1.4.3.2
   H2O + L-isoleucine zwitterion + dioxygen <=> NH4(+) + hydrogen peroxide + (S)-3-methyl-2-oxovalerate  (intracellular)
   Genes: PputW619_2410

23. L-Valine:NAD+ oxidoreductase(deaminating) (MNXR14818_i), EC 1.4.1.23, 1.4.1.9
   H(+) + NADH(2-) + NH4(+) + 3-methyl-2-oxobutanoate <=> L-valine zwitterion + H2O + NAD(+)  (intracellular)
   Genes: PputW619_0821 or PputW619_1481 or PputW619_2410

24. 3-Hydroxy-2-methylpropanoate:NAD+ oxidoreductase (MNXR2960_i), EC 1.1.1.31, 1.1.1.35
   3-hydroxy-2-isobutyrate + NAD(+) <=> H(+) + NADH(2-) + (S)-methylmalonate semialdehyde  (intracellular)
   Genes: PputW619_1652 or PputW619_0768 or PputW619_1160 or MetaCyc_GHHJ_778_MONOMER or MetaCyc_GHHJ_1172_MONOMER

25. (S)-Methylmalonate semialdehyde:NAD+ oxidoreductase (MNXR15472_i), EC 1.2.1.3
   H2O + NAD(+) + (S)-methylmalonate semialdehyde <=> 2 H(+) + NADH(2-) + methylmalonate(2-)  (intracellular)
   Genes: PputW619_0213 or PputW619_0597 or PputW619_2290

26. (2S,3S)-3-hydroxy-2-methylbutanoyl-CoA:NAD+ oxidoreductase (MNXR2909_i), EC 1.1.1.178, 1.1.1.35
   H(+) + NADH(2-) + 2-methylacetoacetyl-CoA(4-) <=> (2S,3S)-3-hydroxy-2-methylbutanoyl-CoA(4-) + NAD(+)  (intracellular)
   Genes: PputW619_1652

27. (2S,3S)-3-Hydroxy-2-methylbutanoyl-CoA hydro-liase (MNXR1873_i), EC 4.2.1.17
   H2O + 2-methylbut-2-enoyl-CoA <=> (2S,3S)-3-hydroxy-2-methylbutanoyl-CoA(4-)  (intracellular)
   Genes: PputW619_1454 or PputW619_1652 or PputW619_1841 or PputW619_2625 or PputW619_3343 or PputW619_3454

28. L-Alanine:3-oxopropanoate aminotransferase (MNXR6030_i), EC 2.6.1.18
   L-alanine zwitterion + (S)-methylmalonate semialdehyde <=> (S)-3-aminoisobutyric acid zwitterion + pyruvate  (intracellular)
   Genes: PputW619_4567

29. L-3-amino-isobutanoate:2-oxoglutarate aminotransferase (MNXR30457_i), EC 2.6.1.22
   2-oxoglutarate + (S)-3-aminoisobutyric acid zwitterion <=> L-glutamate + (S)-methylmalonate semialdehyde  (intracellular)
   Genes: MetaCyc_GHHJ_5083_MONOMER

30. 3-Methylcrotonoyl-CoA:carbon-dioxide ligase (ADP-forming) (MNXR35990_i), EC 6.4.1.4
   H(+) + ADP + phosphate + 3-methylglutaconyl-CoA <=> ATP + 3-methylbut-2-enoyl-CoA + bicarbonate  (intracellular)
   Genes: PputW619_1809 or PputW619_1811

31. 3-Hydroxyisopentyl-CoA hydro-lyase (MNXR5605_i), EC 4.2.1.17
   H2O + 3-methylbut-2-enoyl-CoA <=> 3-hydroxyisovaleryl-CoA  (intracellular)
   Genes: PputW619_1454 or PputW619_1652 or PputW619_1841 or PputW619_2625 or PputW619_3343 or PputW619_3454

32. 3-methylbutanoyl-CoA:(acceptor) 2,3-oxidoreductase (MNXR54968_i), EC 1.3.8.4, 1.3.8.7, 1.3.99.10, 1.3.99.3
   H(+) + isovaleryl-CoA + FAD <=> H(+) + FADH2 + 3-methylbut-2-enoyl-CoA  (intracellular)
   Genes: PputW619_1812 or PputW619_3046 or PputW619_3063 or PputW619_3347

33. (S)-3-Hydroxyisobutyryl-CoA hydro-lyase (MNXR32870_i), EC 4.2.1.17
   H2O + methacrylyl-CoA <=> (S)-3-hydroxyisobutyryl-CoA  (intracellular)
   Genes: PputW619_1454 or PputW619_1652 or PputW619_1841 or PputW619_2625 or PputW619_3343 or PputW619_3454

34. 2-methylpropanoyl-CoA:(acceptor) 2,3-oxidoreductase (MNXR59384_i), EC 1.3.8.1, 1.3.8.7, 1.3.99.-, 1.3.99.12
   AH2 + methacrylyl-CoA <=> isobutyryl-CoA + an oxidized electron acceptor  (intracellular)
   Genes: PputW619_3046 or PputW619_3063 or PputW619_3347 or PputW619_0517

35. (S)-2-methylbutanoyl-CoA:acceptor 2,3-oxidoreductase (MNXR57763_i), EC 1.3.8.1, 1.3.8.7, 1.3.99.12, 1.3.99.2, 1.3.99.3
   AH2 + 2-methylbut-2-enoyl-CoA <=> 2-methylbutanoyl-CoA + an oxidized electron acceptor  (intracellular)
   Genes: PputW619_3046 or PputW619_3063 or PputW619_3347 or PputW619_0517